Arginine and proline metabolism in Bifidobacterium breve DSM 20213 JCM 1192
Subsystem of EMBL GEMs Bifidobacterium breve DSM 20213 JCM 1192, a genome-scale metabolic model of Bifidobacterium breve DSM 20213 JCM 1192. It holds 16 reactions and 13 genes.
The model file names no subsystems; reactions are grouped by the subsystem or pathway that their identifiers have in BiGG, VMH, KEGG or MetaCyc, so a group may be only a fragment of its pathway.

reaction | equation | compartment | EC | gene rule | PMID
4-aminobutyrate transaminase | 4-Aminobutanoate + 2-Oxoglutarate => L-Glutamate + Succinic semialdehyde | cytosol | 2.6.1.19 | BBBR_RS03180 [WP_003828796_1] | -
N-acetylglutamate synthase | Acetyl-CoA + L-Glutamate => N-Acetyl-L-glutamate + CoA + H+ | cytosol | 2.3.1.1 | argJ [WP_003828792_1] or BBBR_RS07455 [WP_025299959_1] | -
Acetylglutamate kinase | N-Acetyl-L-glutamate + ATP => N-Acetyl-L-glutamyl 5-phosphate + ADP | cytosol | 2.7.2.8 | argB [WP_003828794_1] | -
N-acetyl-g-glutamyl-phosphate reductase | N-Acetyl-L-glutamate 5-semialdehyde + NADP+ + Phosphate <=> N-Acetyl-L-glutamyl 5-phosphate + H+ + NADPH | cytosol | 1.2.1.38 | argC [WP_032738164_1] | -
Acetylornithine transaminase | N2-Acetyl-L-ornithine + 2-Oxoglutarate <=> N-Acetyl-L-glutamate 5-semialdehyde + L-Glutamate | cytosol | 2.6.1.11 | BBBR_RS03180 [WP_003828796_1] | -
Glutamate 5-kinase | ATP + L-Glutamate => ADP + L-Glutamate 5-phosphate | cytosol | 2.7.2.11 | proB [WP_015439254_1] | -
Glutamate-5-semialdehyde dehydrogenase | L-Glutamate 5-phosphate + H+ + NADPH => L-Glutamate 5-semialdehyde + NADP+ + Phosphate | cytosol | 1.2.1.41 | BBBR_RS03345 [WP_003828865_1] | -
L-glutamate 5-semialdehyde dehydratase (spontaneous) | L-Glutamate 5-semialdehyde => 1-Pyrroline-5-carboxylate + H+ + H2O | cytosol | - | none (spontaneous) | -
Pyrroline-5-carboxylate reductase | 1-Pyrroline-5-carboxylate + 2 H+ + NADPH => NADP+ + L-Proline | cytosol | 1.5.1.2 | proC [WP_003829067_1] | -
Pyrroline-5-carboxylate reductase(nadh) | 1-Pyrroline-5-carboxylate + 2 H+ + NADH => NAD+ + L-Proline | cytosol | 1.5.99.8 | proC [WP_003829067_1] | -
Glutamate 5 semialdehyde dehydrogenase | L-Glutamate 5-phosphate + H+ + NADH => L-Glutamate 5-semialdehyde + NAD+ + Phosphate | cytosol | 1.2.1.41 | BBBR_RS03345 [WP_003828865_1] | -
Acetylornithine deacetylase | N2-Acetyl-L-ornithine + H2O => Acetate + Ornithine | cytosol | 3.5.1.16 | - | -
Ornithine carbamoyltransferase | Carbamoyl phosphate + Ornithine <=> L-Citrulline + H+ + Phosphate | cytosol | 2.1.3.3 | argF [WP_014483932_1] | -
Argininosuccinate synthase | L-Aspartate + ATP + L-Citrulline => AMP + N(omega)-(L-Arginino)succinate + H+ + Diphosphate | cytosol | 6.3.4.5 | BBBR_RS03195 [WP_003828800_1] | -
Argininosuccinate lyase | N(omega)-(L-Arginino)succinate <=> L-Arginine + Fumarate | cytosol | 4.3.2.1 | argH [WP_003828810_1] | -
Carbamoyl-phosphate synthase (glutamine-hydrolysing) | 2 ATP + L-Glutamine + H2O + Bicarbonate => 2 ADP + Carbamoyl phosphate + L-Glutamate + 2 H+ + Phosphate | cytosol | 6.3.5.5 | carB [WP_003828698_1] or WP_014483971.1 | -

Genes: BBBR_RS03180, argB, argJ, BBBR_RS07455, argC, argH, BBBR_RS03195, carB, WP_014483971.1, BBBR_RS03345, proB, argF, proC